One subsystem of AGORA2 Bacteroides vulgatus ERR2221206, a genome-scale metabolic model of Bacteroides vulgatus ERR2221206, version 2.01: 5 reactions and 8 genes.

1. 8-amino-7-oxononanoate synthase, EC 2.3.1.47
   L-alanine + H+ + Pimeloyl-CoA <=> 8-Amino-7-oxononanoate + CO2 + CoA  (cytosol)
   Genes: ERR2221206.contigs.RAST.CDS.3623

2. adenosylmethionine-8-amino-7-oxononanoate transaminase, EC 2.6.1.62
   8-Amino-7-oxononanoate + S-Adenosyl-L-methionine <=> S-Adenosyl-4-methylthio-2-oxobutanoate + 7,8-Diaminononanoate  (cytosol)
   Genes: ERR2221206.contigs.RAST.CDS.3624

3. dethiobiotin synthase, EC 6.3.3.3
   ATP + CO2 + 7,8-Diaminononanoate => ADP + Dethiobiotin + 3 H+ + phosphate  (cytosol)
   Genes: ERR2221206.contigs.RAST.CDS.3620

4. Biotin synthase, EC 2.8.1.6
   S-Adenosyl-L-methionine + Dethiobiotin + Sulfur => Biotin + 5-Deoxyadenosine + H+ + L-methionine  (cytosol)
   Genes: ERR2221206.contigs.RAST.CDS.3625

5. biotin-carboxyl-carrier-protein:carbon-dioxide ligase (ADP-forming)
   Holocarboxylase (biotin covalent bound to Lys residue of apoC) + ATP + Bicarbonate => ADP + Carboxybiotin-carboxyl-carrier protein + H+ + phosphate  (cytosol)
   Genes: unknown gene and (ERR2221206.contigs.RAST.CDS.1019 or ERR2221206.contigs.RAST.CDS.135) and unknown gene and (ERR2221206.contigs.RAST.CDS.134 or ERR2221206.contigs.RAST.CDS.1018)

Genes: ERR2221206.contigs.RAST.CDS.3624, ERR2221206.contigs.RAST.CDS.3623, ERR2221206.contigs.RAST.CDS.1019, ERR2221206.contigs.RAST.CDS.135, ERR2221206.contigs.RAST.CDS.134, ERR2221206.contigs.RAST.CDS.1018, ERR2221206.contigs.RAST.CDS.3625, ERR2221206.contigs.RAST.CDS.3620

Subsystem: Biotin metabolism